Path2Models BMID000000141004: Pentose phosphate pathway
Organism: Corynebacterium pseudotuberculosis P54B96
20 reactions and 17 genes.
The model assigns no subsystems; reactions are grouped by the KEGG pathway of their KEGG reaction, so a group may be only a fragment of its pathway. Arrows are two-way because the pipeline did not curate directions.

reaction | equation | compartment | EC | gene rule | PMID
MNXR2184_i: D-fructose-1,6-bisphosphate D-glyceraldehyde-3-phosphate-lyase (glycerone-phosphate-forming) | D-fructofuranose 1,6-bisphosphate(4-) <=> D-glyceraldehyde 3-phosphate + glycerone phosphate | intracellular | 4.1.2.13 | CpP54B96_1891 | -
MNXR1794_i: 2-deoxy-D-ribose-5-phosphate acetaldehyde-lyase (D-glyceraldehyde-3-phosphate-forming) | D-glyceraldehyde 3-phosphate + acetaldehyde <=> 2-deoxy-D-ribofuranose 5-phosphate(2-) | intracellular | 4.1.2.4 | CpP54B96_0167 | -
MNXR34453_i: R02750 | H(+) + 2-deoxy-D-ribofuranose 5-phosphate(2-) + ADP <=> ATP + Deoxyribose | intracellular | 2.7.1.15 | CpP54B96_0490 | -
MNXR56324_i: Sedoheptulose-7-phosphate:D-glyceraldehyde-3-phosphate glycolaldehyde transferase | sedoheptulose 7-phosphate(2-) + D-glyceraldehyde 3-phosphate <=> D-xylulose 5-phosphate(2-) + D-ribose 5-phosphate | intracellular | 2.2.1.1 | CpP54B96_1117 | -
MNXR55861_i: ATP:D-ribose-5-phosphate diphosphotransferase | H(+) + AMP + 5-phosphoribosyl diphosphate <=> ATP + D-ribose 5-phosphate | intracellular | 2.7.6.1 | CpP54B96_0715 | -
MNXR57089_i: ATP:D-ribose 5-phosphotransferase | H(+) + ADP + D-ribose 5-phosphate <=> ATP + beta-D-ribose | intracellular | 2.7.1.15 | CpP54B96_0490 | -
MNXR55894_i: D-ribose-5-phosphate aldose-ketose-isomerase | D-ribulose 5-phosphate(2-) <=> D-ribose 5-phosphate | intracellular | 5.3.1.20, 5.3.1.6 | CpP54B96_1634 | -
MNXR55844_i: D-Ribose 1,5-phosphomutase | alpha-D-ribose 1-phosphate(2-) <=> D-ribose 5-phosphate | intracellular | 5.4.2.2, 5.4.2.7 | CpP54B96_1719 | -
MNXR4653_i: D-Ribulose-5-phosphate 3-epimerase | D-xylulose 5-phosphate(2-) <=> D-ribulose 5-phosphate(2-) | intracellular | 5.1.3.1 | CpP54B96_1136 | -
MNXR2793_i: 6-phospho-D-gluconate:NADP+ 2-oxidoreductase (decarboxylating) | CO(2) + D-ribulose 5-phosphate(2-) + NADPH <=> 6-phosphonatooxy-D-gluconate + NADP(+) | intracellular | 1.1.1.-, 1.1.1.44 | CpP54B96_1024 | -
MNXR4190_i: 6-Phospho-D-glucono-1,5-lactone lactonohydrolase | H2O + 6-O-phosphono-D-glucono-1,5-lactone <=> H(+) + 6-phosphonatooxy-D-gluconate | intracellular | 3.1.1.31 | CpP54B96_1121 | -
MNXR2794_i: ATP:D-Gluconate 6-phosphotransferase | H(+) + 6-phosphonatooxy-D-gluconate + ADP <=> ATP + D-gluconate | intracellular | 2.7.1.12 | CpP54B96_0143 | -
MNXR2456_i: D-glucose-6-phosphate:NADP+ 1-oxidoreductase | H(+) + 6-O-phosphono-D-glucono-1,5-lactone + NADPH <=> NADP(+) + beta-D-glucose 6-phosphate(2-) | intracellular | 1.1.1.49 | CpP54B96_1119 | -
MNXR6501_i: alpha-D-Glucose 6-phosphate ketol-isomerase | alpha-D-glucose 6-phosphate(2-) <=> beta-D-glucose 6-phosphate(2-) | intracellular | 5.1.3.15, 5.3.1.9 | CpP54B96_0650 or CpP54B96_2107 | -
MNXR35646_i: D-Fructose 6-phosphate:D-glyceraldehyde-3-phosphate glycolaldehyde transferase | D-xylulose 5-phosphate(2-) + D-erythrose 4-phosphate(2-) <=> D-glyceraldehyde 3-phosphate + beta-D-fructofuranose 6-phosphate(2-) | intracellular | 2.2.1.1 | CpP54B96_1117 | -
MNXR35645_i: sedoheptulose-7-phosphate:D-glyceraldehyde-3-phosphate glyceronetransferase | D-erythrose 4-phosphate(2-) + beta-D-fructofuranose 6-phosphate(2-) <=> sedoheptulose 7-phosphate(2-) + D-glyceraldehyde 3-phosphate | intracellular | 2.2.1.2 | CpP54B96_1118 | -
MNXR39694_i: ATP:D-fructose-6-phosphate 1-phosphotransferase | H(+) + D-fructofuranose 1,6-bisphosphate(4-) + ADP <=> ATP + beta-D-fructofuranose 6-phosphate(2-) | intracellular | 2.7.1.11 | CpP54B96_0891 or CpP54B96_0749 | -
MNXR39683_i: D-Fructose-1,6-bisphosphate 1-phosphohydrolase | H2O + D-fructofuranose 1,6-bisphosphate(4-) <=> beta-D-fructofuranose 6-phosphate(2-) + phosphate | intracellular | 3.1.3.11 | CpP54B96_0749 or CpP54B96_0891 | -
MNXR35757_i: alpha-D-Glucose 6-phosphate ketol-isomerase | beta-D-fructofuranose 6-phosphate(2-) <=> alpha-D-glucose 6-phosphate(2-) | intracellular | 5.3.1.9 | CpP54B96_0650 | -
MNXR39702_i: ADP:D-fructose-6-phosphate 1-phosphotransferase | H(+) + AMP + D-fructofuranose 1,6-bisphosphate(4-) <=> ADP + beta-D-fructofuranose 6-phosphate(2-) | intracellular | 2.7.1.146 | CpP54B96_0749 or CpP54B96_0891 | -

Genes: CpP54B96_1891, CpP54B96_0891, CpP54B96_0749, CpP54B96_0650, CpP54B96_2107, CpP54B96_0490, CpP54B96_0167, CpP54B96_0715, CpP54B96_1117, CpP54B96_1634, CpP54B96_1136, CpP54B96_1024, CpP54B96_1121, CpP54B96_1119, CpP54B96_0143, CpP54B96_1118, CpP54B96_1719